One subsystem of Path2Models BMID000000140779, a genome-scale metabolic model of Shewanella halifaxensis (strain HAW-EB4): 2 reactions.
The model assigns no subsystems; reactions are grouped by the KEGG pathway of their KEGG reaction, so a group may be only a fragment of its pathway. Arrows are two-way because the pipeline did not curate directions.

- H(+) + dTDP + erythromycin D ⇌ dTDP-3-dimethylamino-3,4,6-trideoxy-alpha-D-glucose + 3-O-alpha-mycarosylerythronolide B in the intracellular. dTDP-D-desosamine:3-O-mycarosylerythronolide-B 5-O-beta-D-desosaminyltransferase (EC 2.4.1.278), no gene assigned.
- H(+) + dTDP + 3-O-alpha-mycarosylerythronolide B ⇌ erythronolide B + dTDP-D-mycarose in the intracellular. dTDP-L-mycarose:erythronolide-B 3-O-alpha-mycarosyltransferase (EC 2.4.1.-), no gene assigned.

Subsystem: Biosynthesis of 12-, 14- and 16-membered macrolides